One subsystem of KBase model GCF_000284615.1, a genome-scale metabolic model of Marinobacter nauticus ATCC 49840: 19 reactions and 20 genes.
The model file names no subsystems; reactions are grouped by the subsystem or pathway that their identifiers have in BiGG, VMH, KEGG or MetaCyc, so a group may be only a fragment of its pathway.

1. acetyl-CoA:L-serine O-acetyltransferase, EC 2.3.1.30
   Acetyl-CoA + L-Serine → CoA + O-Acetyl-L-serine  (cytosol)
   Genes: cysE [MARHY_RS10260]
   KEGG R00586

2. O3-acetyl-L-serine:hydrogen-sulfide 2-amino-2-carboxyethyltransferase, EC 2.5.1.47, 2.5.1.65
   H2S + O-Acetyl-L-serine → Acetate + L-Cysteine  (cytosol)
   Genes: cysK [MARHY_RS17145] and cysM [MARHY_RS04725]
   KEGG R00897

3. L-Cysteine hydrogen-sulfide-lyase (deaminating; pyruvate-forming), EC 4.1.99.1, 4.4.1.1, 4.4.1.28
   H2O + L-Cysteine → NH3 + Pyruvate + H+ + H2S  (cytosol)
   Genes: MARHY_RS17785
   KEGG R00782

4. O4-succinyl-L-homoserine:hydrogen sulfide S-(3-amino-3-carboxypropyl)transferase, EC 2.5.1.-, 2.5.1.48
   H2S + O-Succinyl-L-homoserine → Succinate + Homocysteine  (cytosol)
   Genes: MARHY_RS08330 and MARHY_RS04160
   KEGG R01288

5. 5-Methyltetrahydropteroyltri-L-glutamate:L-homocysteine S-methyltransferase, EC 2.1.1.14
   Homocysteine + 5-Methyltetrahydropteroyltri-L-glutamate ⇌ L-Methionine + Tetrahydropteroyltri-L-glutamate  (cytosol)
   Genes: metE [MARHY_RS03260]
   KEGG R04405

6. ATP:L-methionine S-adenosyltransferase, EC 2.5.1.6
   H2O + ATP + L-Methionine → Phosphate + PPi + S-Adenosyl-L-methionine + H+  (cytosol)
   Genes: metK [MARHY_RS14210]
   KEGG R00177

7. S-adenosyl-L-methionine carboxy-lyase [(5-deoxy-5-adenosyl)(3-aminopropyl)methylsulfonium-forming], EC 4.1.1.50
   S-Adenosyl-L-methionine + H+ → CO2 + S-Adenosylmethioninamine  (cytosol)
   Genes: speD [MARHY_RS16450]
   KEGG R00178

8. S-Adenosylmethioninamine:putrescine 3-aminopropyltransferase, EC 2.5.1.16
   Putrescine + S-Adenosylmethioninamine → H+ + 5-Methylthioadenosine + Spermidine  (cytosol)
   Genes: speE [MARHY_RS02110] and MARHY_RS11610
   KEGG R01920

9. L-methionine:oxidized-thioredoxin S-oxidoreductase, EC 1.8.4.13, 1.8.4.14
   H2O + L-Methionine + trdox ⇌ L-Methionine S-oxide + trdrd  (cytosol)
   Genes: msrA [MARHY_RS15430] and msrB [MARHY_RS10795]
   KEGG R02025

10. O-acetyl-L-homoserine acetate-lyase (L-homocysteine forming)
   H2S2O3 + O-Acetyl-L-homoserine + trdrd → Acetate + H+ + Sulfite + Homocysteine + trdox  (cytosol)
   Genes: MARHY_RS08330 and MARHY_RS04160
   KEGG R02026

11. 5-Methyltetrahydrofolate:L-homocysteine S-methyltransferase, EC 2.1.1.13
   Homocysteine + 5-Methyltetrahydrofolate ⇌ L-Methionine + Tetrahydrofolate  (cytosol)
   Genes: metH [MARHY_RS08455]
   KEGG R00946

12. S-Adenosyl-L-homocysteine hydrolase, EC 3.3.1.1
   H2O + S-Adenosyl-homocysteine ⇌ Homocysteine + Adenosine  (cytosol)
   Genes: ahcY [MARHY_RS14215]
   KEGG R00192

13. O-acetyl-L-homoserine:hydrogen sulfide S-(3-amino-3-carboxypropyl)transferase, EC 2.5.1.49, 4.2.99.10
   H2S + O-Acetyl-L-homoserine → Acetate + Homocysteine  (cytosol)
   Genes: MARHY_RS08330 and MARHY_RS04160
   KEGG R01287

14. 5-Methylthio-5-deoxy-D-ribose-1-phosphate ketol-isomerase, EC 5.3.1.23
   methylthioribose-1-phosphate ⇌ methylthioribulose-1-phosphate  (cytosol)
   Genes: mtnA [MARHY_RS11495]
   KEGG R04420

15. S-Methyl-5-thio-D-ribulose-1-phosphate hydro-lyase, EC 4.2.1.109
   methylthioribulose-1-phosphate → H2O + 2,3-diketo5-methylthio-1-phosphopentane  (cytosol)
   Genes: MARHY_RS11325
   KEGG R07392

16. 2,3-diketo-5-methylthiopentyl-1-phosphate keto---enol-isomerase, EC 3.1.3.77, 5.3.2.5
   2,3-diketo5-methylthio-1-phosphopentane ⇌ 2-Hydroxy-3-keto-5-methylthiopentenyl-1-phosphate  (cytosol)
   Genes: mtnC [MARHY_RS11315]
   KEGG R07393

17. 2-hydroxy-5-(methylthio)-3-oxopent-1-enyl phosphate phosphohydrolase, EC 3.1.3.77, 3.1.3.87
   H2O + 2-Hydroxy-3-keto-5-methylthiopentenyl-1-phosphate → Phosphate + 1,2-dihydroxy-3-keto-5-methylthiopentene  (cytosol)
   Genes: mtnC [MARHY_RS11315]
   KEGG R07394

18. 1,2-dihydroxy-5-(methylthio)pent-1-en-3-one:oxygen oxidoreductase (formate-forming), EC 1.13.11.54
   O2 + 1,2-dihydroxy-3-keto-5-methylthiopentene → Formate + 2 H+ + 4-methylthio 2-oxobutyrate  (cytosol)
   Genes: MARHY_RS11320
   KEGG R07364

19. Acetyl-CoA:L-homoserine O-acetyltransferase, EC 2.3.1.31
   Acetyl-CoA + L-Homoserine → CoA + O-Acetyl-L-homoserine  (cytosol)
   Genes: metX [MARHY_RS02165]
   KEGG R01776

Genes: cysE, cysK, cysM, MARHY_RS11325, mtnA, MARHY_RS08330, MARHY_RS04160, metE, MARHY_RS17785, metK, msrA, msrB, metX, MARHY_RS11320, metH, speE, MARHY_RS11610, ahcY, mtnC, speD

Subsystem: Cysteine and methionine metabolism